Histidine biosynthesis in Saccharomyces cerevisiae
Subsystem of Lahtvee2016 - Automatically generated model for S. cerevisiae - temp36_2 (BioModels MODEL1511100026), a genome-scale metabolic model of Saccharomyces cerevisiae. It holds 3 reactions.

1. Allantoicase, EC 3.5.3.4
   allantoate ⇌ (-)-ureidoglycolate + urea  (cytosol)

2. Ureidoglycolate hydrolase, EC 3.5.3.19
   (-)-ureidoglycolate ⇌ glyoxylate + CO2 + 2 NH3  (cytosol)

3. Ribose-phosphate pyrophosphokinase 1, EC 2.7.6.1
   ATP + D-ribose 5-phosphate ⇌ AMP + 5-phospho-alpha-D-ribose 1-diphosphate  (cytosol)